One subsystem of Aquifex_aeolicus_VF5_SEED_model (yw595/SEED), a genome-scale metabolic model of Aquifex aeolicus VF5: 3 reactions and 5 genes.

reaction | equation | compartment | EC | gene rule | PMID
S-aminomethyldihydrolipoylprotein:(6S)-tetrahydrofolate | Tetrahydrofolate + S-Aminomethyldihydrolipoylprotein → NH3 + 5-10-Methylenetetrahydrofolate + Dihydrolipolprotein | cytosol | 2.1.2.10 | peg.1021 and peg.771 | -
dihydrolipoylprotein:NAD+ oxidoreductase | NAD + Dihydrolipolprotein ⇌ NADH + H+ + Lipoylprotein | cytosol | 1.8.1.4 | (peg.1323 and peg.771 and peg.772) or (peg.521) or (peg.771 and peg.772) | -
glycine:lipoylprotein oxidoreductase (decarboxylating and | Glycine + H+ + Lipoylprotein → CO2 + S-Aminomethyldihydrolipoylprotein | cytosol | 1.4.4.2 | (peg.1323) or (peg.772) | -

Subsystem: Glycine cleavage system